Peptide metabolism in Pseudomonas aeruginosa M18
Subsystem of AGORA2 Pseudomonas aeruginosa M18, a genome-scale metabolic model of Pseudomonas aeruginosa M18, version 2.01. It holds 20 reactions and 9 genes.
Reactions are grouped by the subsystem they have in other AGORA2 strains.

- alpha-Amino acid + H2O + H+ + O2 → 2-Oxocarboxylate + Hydrogen peroxide + Ammonium in the cytoplasm. alpha-Amino acid hydrolase, encoded by WP_014602876.1.
- alpha-Amino acid + H2O + NAD+ ⇌ 2-Oxocarboxylate + NADH + Ammonium in the cytoplasm. alpha-amino acid:NAD+ oxidoreductase (deaminating), encoded by PAM18_RS07950 or WP_003091859.1.
- L-alanyl-L-aspartate + H2O ⇌ L-alanine + L-aspartate in the cytoplasm. Hydrolysis of L-alanyl-L-aspartate (EC 3.4.11.23), encoded by PAM18_RS06525 or PAM18_RS08435 or WP_003090688.1 or PAM18_RS11430 or PAM18_RS05615 or PAM18_RS09665.
- L-alanyl-L-glutamine + H2O ⇌ L-alanine + L-glutamine in the cytoplasm. Hydrolysis of L-alanyl-L-glutamine (EC 3.4.11.23), encoded by PAM18_RS08435 or PAM18_RS06525 or PAM18_RS11430 or WP_003090688.1 or PAM18_RS05615 or PAM18_RS09665.
- L-alanyl-L-glutamate + H2O ⇌ L-alanine + L-glutamate in the cytoplasm. Hydrolysis of L-alanyl-L-glutamate (EC 3.4.11.23), encoded by PAM18_RS06525 or PAM18_RS08435 or PAM18_RS11430 or WP_003090688.1 or PAM18_RS05615 or PAM18_RS09665.
- L-alanylglycine + H2O ⇌ L-alanine + Glycine in the cytoplasm. Hydrolysis of L-alanylglycine (EC 3.4.11.23), encoded by PAM18_RS11430 or WP_003090688.1 or PAM18_RS08435 or PAM18_RS06525 or PAM18_RS05615 or PAM18_RS09665.
- L-alanyl-L-histidine + H2O ⇌ L-alanine + L-histidine in the cytoplasm. Hydrolysis of L-alanyl-L-histidine (EC 3.4.11.23), encoded by PAM18_RS11430 or WP_003090688.1 or PAM18_RS06525 or PAM18_RS08435 or PAM18_RS05615 or PAM18_RS09665.
- L-alanyl-L-leucine + H2O ⇌ L-alanine + L-leucine in the cytoplasm. Hydrolysis of L-alanyl-L-leucine (EC 3.4.11.23), encoded by PAM18_RS11430 or WP_003090688.1 or PAM18_RS08435 or PAM18_RS06525 or PAM18_RS05615 or PAM18_RS09665.
- L-alanyl-L-threonine + H2O ⇌ L-alanine + L-threonine in the cytoplasm. Hydrolysis of L-alanyl-L-threonine (EC 3.4.11.23), encoded by WP_003090688.1 or PAM18_RS11430 or PAM18_RS06525 or PAM18_RS08435 or PAM18_RS05615 or PAM18_RS09665.
- H2O + L-methionyl-L-alanine ⇌ L-alanine + L-methionine in the cytoplasm. Hydrolysis of L-methionyl-L-alanine (EC 3.4.11.23), encoded by PAM18_RS06525 or PAM18_RS08435 or PAM18_RS11430 or WP_003090688.1 or PAM18_RS05615 or PAM18_RS09665.
- Glycyl-L-methionine + H2O ⇌ Glycine + L-methionine in the cytoplasm. Hydrolysis of Glycyl-L-methionine (EC 3.4.11.23), encoded by PAM18_RS08435 or PAM18_RS06525 or PAM18_RS11430 or WP_003090688.1 or PAM18_RS05615 or PAM18_RS09665.
- Glycyl-L-asparagine + H2O ⇌ L-asparagine + Glycine in the cytoplasm. Hydrolysis of Glycyl-L-asparagine (EC 3.4.11.23), encoded by PAM18_RS11430 or WP_003090688.1 or PAM18_RS08435 or PAM18_RS06525 or PAM18_RS05615 or PAM18_RS09665.
- Glycyl-L-aspartate + H2O ⇌ L-aspartate + Glycine in the cytoplasm. Hydrolysis of Glycyl-L-aspartate (EC 3.4.11.23), encoded by PAM18_RS11430 or WP_003090688.1 or PAM18_RS08435 or PAM18_RS06525 or PAM18_RS05615 or PAM18_RS09665.
- Glycyl-L-glutamine + H2O ⇌ L-glutamine + Glycine in the cytoplasm. Hydrolysis of Glycyl-L-glutamine (EC 3.4.11.23), encoded by PAM18_RS06525 or PAM18_RS08435 or PAM18_RS11430 or WP_003090688.1 or PAM18_RS05615 or PAM18_RS09665.
- Glycyl-L-glutamate + H2O ⇌ L-glutamate + Glycine in the cytoplasm. Hydrolysis of Glycyl-L-glutamate (EC 3.4.11.23), encoded by PAM18_RS11430 or WP_003090688.1 or PAM18_RS08435 or PAM18_RS06525 or PAM18_RS05615 or PAM18_RS09665.
- Glycylleucine + H2O ⇌ Glycine + L-leucine in the cytoplasm. Hydrolysis of Glycylleucine (EC 3.4.11.2), encoded by WP_003090688.1 or PAM18_RS11430 or PAM18_RS06525 or PAM18_RS08435 or PAM18_RS05615 or PAM18_RS09665.
- Glycylphenylalanine + H2O ⇌ Glycine + L-phenylalanine in the cytoplasm. Hydrolysis of Glycylphenylalanine (EC 3.4.11.2), encoded by PAM18_RS11430 or WP_003090688.1 or PAM18_RS08435 or PAM18_RS06525 or PAM18_RS05615 or PAM18_RS09665.
- Glycylproline + H2O ⇌ Glycine + L-proline in the cytoplasm. Hydrolysis of Prolylglycine (EC 3.4.13.18), encoded by PAM18_RS11430 or WP_003090688.1 or PAM18_RS06525 or PAM18_RS08435 or PAM18_RS05615 or PAM18_RS09665.
- Glycyl-L-tyrosine + H2O ⇌ Glycine + L-tyrosine in the cytoplasm. Hydrolysis of Glycyl-L-tyrosine (EC 3.4.11.23), encoded by PAM18_RS11430 or WP_003090688.1 or PAM18_RS06525 or PAM18_RS08435 or PAM18_RS05615 or PAM18_RS09665.
- Gly-Cys + H2O → L-cysteine + Glycine in the cytoplasm. Gly-Cys aminopeptidase, encoded by PAM18_RS11430 or WP_003090688.1 or PAM18_RS08435 or PAM18_RS06525 or PAM18_RS05615 or PAM18_RS09665.